One subsystem of EMBL GEMs Clostridium baratii str Sullivan, a genome-scale metabolic model of Clostridium baratii str Sullivan: 3 reactions and 3 genes.
The model file names no subsystems; reactions are grouped by the subsystem or pathway that their identifiers have in BiGG, VMH, KEGG or MetaCyc, so a group may be only a fragment of its pathway.

- H+ + NADH + 3-Hydroxypropanal <=> NAD+ + 1,3-Propanediol in the cytosol. 1,3-propanediol dehydrogenase (EC 1.1.1.202), encoded by WP_039310656.1.
- Acetoacetate + Succinyl-CoA => Acetoacetyl-CoA + Succinate in the cytosol. 3-oxoacid CoA-transferase (Succinyl-CoA: acetoacetate) (EC 2.8.3.5), encoded by WP_039315550.1.
- ATP + Phosphate + Pyruvate => AMP + H+ + Phosphoenolpyruvate + Diphosphate in the cytosol. Pyruvate,phosphate dikinase. (EC 2.7.9.1), encoded by WP_039310522.1.

Subsystem: Central Metabolism